Cardiolipin Biosynthesis CL(10:0/12:0/14:1(11Z)/30:0) (SMP0002971, PW003769)

Organism: Saccharomyces cerevisiae
Category: Metabolite Pathway / Metabolic

Summary:
The biosynthesis of cardiolipin (CL) begins in the endoplasmic reticulum. Glycerone phosphate interacts with an NADPH resulting in the release of NADP and glycerol 3-phosphate. Glycerol 3-phosphate reacts with glycerol-3-phosphate O-acyltransferase resulting in the release of 1-acyl-sn-glycerol 3-phosphate (lysophosphatidic acid or LysoPA). The resulting compound reacts with an acyl-CoA via lysophosphatidate acyltransferase, resulting in the release of a phosphatidic acid (PA or 1,2-diacyl-sn-glycerol 3-phosphate). Phosphatidic acid is transported to the mitochondrial outer membrane. Once in, it gets transported into the mitochondrial inner membrane. The phosphatidic acid reacts with cytidine triphosphate through a phosphatidate cytidyltransferase resulting in the release of a CDP-diacylglycerol (CDP-DG). The resulting compound reacts with a glycerol 3-phosphate through a CDP-diacylglycerol-glycerol-3-phosphate 3-phosphatidyltransferase resulting in the release of cytidine monophosphate and phosphatidylglycerophosphate (PGP). PGP reacts with phosphatidylglycerophosphatase GEP4 resulting in the release of phosphatidylglycerol (PG). PG reacts with a CDP-DG through a cardiolipin synthase resulting in the release of CL and cytidine monophosphate. Cardiolipin remodelling begins with the removal of an acyl chain to form 1-monolysocardiolipin (1-MLCL) via the lipase Cld1p. This is followed by the enzyme Taz1p transferring an acyl chain from a phospholipid (e.g. phosphatidylcholine) to reform cardiolipin.

Proteins:
Glycerol-3-phosphate O-acyltransferase 2 (GPT2, P36148); Glycerol-3-phosphate O-acyltransferase 1 (SCT1, P32784); acyl-CoA:lyso-phospholipid acyltransferase (ALE1, Q08548); Probable 1-acyl-sn-glycerol-3-phosphate acyltransferase (SLC1, P33333); Lipase 4 (TGL4, P36165); Lysophosphatidic acid:oleoyl-CoA acyltransferase 1 (LOA1, Q06508); Lipase 5 (TGL5, Q12043); CDP-diacylglycerol--glycerol-3-phosphate 3-phosphatidyltransferase (PGS1, P25578); Phosphatidate cytidylyltransferase, mitochondrial (TAM41, P53230); Phosphatidylglycerophosphatase GEP4, mitochondrial (GEP4, P38812); Protein UPS1, mitochondrial (UPS1, Q05776); Mitochondrial distribution and morphology protein 34 (MDM34, P53083); Phosphatidate cytidylyltransferase (CDS1, P38221); Mitochondrial distribution and morphology protein 35 (MDM35, O60200); Maintenance of mitochondrial morphology protein 1 (MMM1, P41800); Mitochondrial distribution and morphology protein 10 (MDM10, P18409); Mitochondrial distribution and morphology protein 12 (MDM12, Q92328); Cardiolipin synthase (CMP-forming) (CRD1, Q07560); lipase Cldp1 (CENPK1137D_3078, N1P9W4); transacylase Taz1p (CENPK1137D_1833, N1NWI7)

Metabolites:
(2E)-Hexadecenoyl-CoA; 1-MLCL(0:0/16:0/16:0/16:0); 1-palmitoylglycerol 3-phosphate; 2-MLCL(16:0/16:0/16:0/0:0); CDP-DG(10:0/12:0); CDP-DG(14:1(11Z)/30:0); CL(10:0/12:0/14:1(11Z)/30:0); Coenzyme A; Cytidine monophosphate; Cytidine triphosphate; Glycerol 3-phosphate; Glycerone phosphate; Hydrogen Ion; NADP; NADPH; PA(10:0/12:0); PG(16:0/16:0); PGP(16:0/16:0); Palmityl-CoA; Phosphate; Pyrophosphate; Water

Reactions and transport:
1. Hydrogen Ion + Glycerone phosphate + NADPH => NADP + Glycerol 3-phosphate
2. (2E)-Hexadecenoyl-CoA + Glycerol 3-phosphate => Coenzyme A + 1-palmitoylglycerol 3-phosphate; catalysed by Glycerol-3-phosphate O-acyltransferase (GPT2, SCT1)
3. Palmityl-CoA + 1-palmitoylglycerol 3-phosphate => Coenzyme A + PA(10:0/12:0); catalysed by oleoyl-CoA: lysophosphatidate acyltransferase (LOA1, ALE1, TGL4, SLC1, TGL5)
4. Transport: PA(10:0/12:0) [Endoplasmic Reticulum] => PA(10:0/12:0) [Mitochondrial Outer Membrane]; transporter: ERMES COMPLEX (MMM1, MDM12, MDM10, MDM34)
5. Transport: PA(10:0/12:0) [Mitochondrial Outer Membrane] => PA(10:0/12:0) [Inner Membrane]; transporter: Ups1/Mdm35p heterodimer (UPS1, MDM35)
6. PA(10:0/12:0) + Cytidine triphosphate + Hydrogen Ion => CDP-DG(10:0/12:0) + Pyrophosphate; catalysed by Phosphatidate cytidylyltransferase (CDS1, TAM41); EC 2.7.7.41
7. CDP-DG(10:0/12:0) + Glycerol 3-phosphate => Cytidine monophosphate + PGP(16:0/16:0) + Hydrogen Ion; catalysed by CDP-diacylglycerol--glycerol-3-phosphate 3-phosphatidyltransferase (PGS1); EC 2.7.8.5
8. Water + PGP(16:0/16:0) => PG(16:0/16:0) + Phosphate; catalysed by Phosphatidylglycerophosphatase GEP4, mitochondrial (GEP4); EC 3.1.3.27
9. PG(16:0/16:0) + CDP-DG(14:1(11Z)/30:0) => Cytidine monophosphate + Hydrogen Ion + CL(10:0/12:0/14:1(11Z)/30:0); catalysed by Cardiolipin synthase (CMP-forming) (CRD1); EC 2.7.8.41
10. CL(10:0/12:0/14:1(11Z)/30:0) => CL(10:0/12:0/14:1(11Z)/30:0) (the change is not specified)
11. CL(10:0/12:0/14:1(11Z)/30:0) => 1-MLCL(0:0/16:0/16:0/16:0); catalysed by lipase Cldp1 (CENPK1137D_3078)
12. 1-MLCL(0:0/16:0/16:0/16:0) => 2-MLCL(16:0/16:0/16:0/0:0)
13. 2-MLCL(16:0/16:0/16:0/0:0) => 2-MLCL(16:0/16:0/16:0/0:0) (the change is not specified)
14. 2-MLCL(16:0/16:0/16:0/0:0) => CL(10:0/12:0/14:1(11Z)/30:0); catalysed by transacylase Taz1p (CENPK1137D_1833)

References:
PMID 8196651, PMID 7961476, PMID 15210723, PMID 7476212, PMID 8789261, PMID 9169874, PMID 11544256, PMID 8196765, PMID 24374639, PMID 7608137, PMID 1332308, PMID 8972579, PMID 8203164